One subsystem of 585528.19 (emmamglass/bacterialvaginosis_interactions), a genome-scale metabolic model of Gardnerella vaginalis ATCC 14018 = JCM 11026: 5 reactions and 5 genes.
The model file names no subsystems; reactions are grouped by the subsystem or pathway that their identifiers have in BiGG, VMH, KEGG or MetaCyc, so a group may be only a fragment of its pathway.
Identifiers like nop:Nos7524_1812 are KEGG genes, often of other species, which seem to stand in for this genome's matching genes.

- p-hydroxyphenylpyruvate -> 4-Hydroxy-enol-phenylpyruvate in the cytosol. 3-(4-Hydroxyphenyl)pyruvate keto-enol-isomerase (EC 5.3.2.1), encoded by nop:Nos7524_1812.
- 3,4-Dihydroxymandelaldehyde + NADH + H+ <-> 3,4-Dihydroxyphenylethyleneglycol + NAD in the cytosol. 3,4-Dihydroxyphenylglycolaldehyde Reductase (EC 1.1.1.1), encoded by gvg:HMPREF0421_21285 or gvg:HMPREF0421_20841.
- O2 + L-Dopa -> 4-(L-Alanin-3-yl)-2-hydroxy-cis,cis-muconate 6-semialdehyde + H+ in the cytosol. 3,4-Dihydroxy-L-Phenylalanine:Oxygen 4,5-Oxidoreductase (Recyclizing) (EC 1.13.11.-, 1.13.11.29), encoded by mtv:RVBD_0781.
- 5-Carboxy-2-oxohept-3-enedioate + H+ -> 2-Hydroxyhepta-2,4-dienedioate + CO2 in the cytosol. 5-Oxopent-3-ene-1,2,5-tricarboxylate carboxy-lyase (EC 4.1.1.68), encoded by aad:TC41_0457.
- 2-Oxohept-3-enedioate <-> 2-Hydroxyhepta-2,4-dienedioate in the cytosol. rxn02885 (EC 5.3.2.M1, 5.3.3.-), encoded by aad:TC41_0457.

Subsystem: Tyrosine metabolism